# Cardiolipin Biosynthesis CL(i-12:0/i-17:0/i-17:0/i-13:0) (SMP0052882, PW053790)

Organism: Homo sapiens
Category: Disease

## Description
Cardiolipin (CL) is an important component of the inner mitochondrial membrane where it constitutes about 20% of the total lipid composition. It is essential for the optimal function of numerous enzymes that are involved in mitochondrial energy metabolism. (Wikipedia) Cardiolipin biosynthesis occurs mainly in the mitochondria, but there also exists an alternative synthesis route for CDP-diacylglycerol that takes place in the endoplasmic reticulum. This second route may supplement this pathway. All membrane-localized enzymes are coloured dark green in the image. First, dihydroxyacetone phosphate (or glycerone phosphate) from glycolysis is used by the cytosolic enzyme glycerol-3-phosphate dehydrogenase [NAD(+)] to synthesize sn-glycerol 3-phosphate. Second, the mitochondrial outer membrane enzyme glycerol-3-phosphate acyltransferase esterifies an acyl-group to the sn-1 position of sn-glycerol 3-phosphate to form 1-acyl-sn-glycerol 3-phosphate (lysophosphatidic acid or LPA). Third, the enzyme 1-acyl-sn-glycerol-3-phosphate acyltransferase converts LPA into phosphatidic acid (PA or 1,2-diacyl-sn-glycerol 3-phosphate) by esterifying an acyl-group to the sn-2 position of the glycerol backbone. PA is then transferred to the inner mitochondrial membrane to continue cardiolipin synthesis. Fourth, magnesium-dependent phosphatidate cytidylyltransferase catalyzes the conversion of PA into CDP-diacylglycerol. Fifth, CDP-diacylglycerol--glycerol-3-phosphate 3-phosphatidyltransferase synthesizes phosphatidylglycerophosphate (PGP). Sixth, phosphatidylglycerophosphatase and protein-tyrosine phosphatase dephosphorylates PGP to form phosphatidylglycerol (PG). Last, cardiolipin synthase catalyzes the synthesis of cardiolipin by transferring a phosphatidyl group from a second CDP-diacylglycerol to PG. It requires a divalent metal cation cofactor. Newly synthesized cardiolipins undergo remodeling, a process carried out by the enzyme tafazzin. A mutated tafazzin gene disrupts this post-synthetic remodeling and causes Barth syndrome (BTHS), an X-linked human disease (PMID: 16973164). BTHS patients seem to lack acyl specificity and consequently, many potential cardiolipin species can exist (PMID: 16226238).

## Proteins
Phosphatidate cytidylyltransferase 2 (CDS2, O95674); Cardiolipin synthase (CRLS1, Q9UJA2); CDP-diacylglycerol--glycerol-3-phosphate 3-phosphatidyltransferase, mitochondrial (PGS1, Q32NB8); Glycerol-3-phosphate acyltransferase 1, mitochondrial (GPAM, Q9HCL2); Glycerol-3-phosphate dehydrogenase [NAD(+)], cytoplasmic (GPD1, P21695); Phosphatidylglycerophosphatase and protein-tyrosine phosphatase 1 (PTPMT1, Q8WUK0); 1-acyl-sn-glycerol-3-phosphate acyltransferase epsilon (AGPAT5, Q9NUQ2)

## Metabolites
CDP-DG(i-12:0/i-17:0); CDP-DG(i-17:0/i-13:0); CL(i-12:0/i-17:0/i-17:0/i-13:0); Coenzyme A; Cytidine monophosphate; Cytidine triphosphate; Dihydroxyacetone phosphate; Glycerol 3-phosphate; Hydrogen Ion; Isododecanoyl-CoA; Isoheptadecanoyl-CoA; LPA(i-12:0/0:0); NAD; NADH; PA(i-12:0/i-17:0); PG(i-12:0/i-17:0); PGP(i-12:0/i-17:0); Phosphate; Pyrophosphate; Water

## Reactions
1. NADH + Dihydroxyacetone phosphate + Hydrogen Ion => NAD + Glycerol 3-phosphate; catalyst: Glycerol-3-phosphate dehydrogenase [NAD(+)], cytoplasmic (GPD1)
2. Isododecanoyl-CoA + Glycerol 3-phosphate => Coenzyme A + LPA(i-12:0/0:0); catalyst: Glycerol-3-phosphate acyltransferase 1, mitochondrial (GPAM)
3. LPA(i-12:0/0:0) + Isoheptadecanoyl-CoA => Coenzyme A + PA(i-12:0/i-17:0); catalyst: 1-acyl-sn-glycerol-3-phosphate acyltransferase epsilon (AGPAT5)
4. Cytidine triphosphate + PA(i-12:0/i-17:0) => CDP-DG(i-12:0/i-17:0) + Pyrophosphate; catalyst: Phosphatidate cytidylyltransferase 2 (CDS2); EC 2.7.7.41
5. CDP-DG(i-12:0/i-17:0) + Glycerol 3-phosphate => Cytidine monophosphate + PGP(i-12:0/i-17:0); catalyst: CDP-diacylglycerol--glycerol-3-phosphate 3-phosphatidyltransferase, mitochondrial (PGS1); EC 2.7.8.5
6. PGP(i-12:0/i-17:0) + Water => PG(i-12:0/i-17:0) + Phosphate; catalyst: Phosphatidylglycerophosphatase and protein-tyrosine phosphatase 1 (PTPMT1)
7. PG(i-12:0/i-17:0) + CDP-DG(i-17:0/i-13:0) => Cytidine monophosphate + CL(i-12:0/i-17:0/i-17:0/i-13:0); catalyst: Cardiolipin synthase (CRLS1)

## Linked pathways
Glycolysis via Dihydroxyacetone phosphate

## References
PMID 16678169, PMID 21173190, PMID 22409430, PMID 18238778, PMID 16460752, PMID 24549054, PMID 7772607, PMID 14702039, PMID 17974005